B_wexlerae (DriesClose/Validation-PaRMMoSaHN): androstenedione degradation
Organism: an organism or community that the file does not name
10 reactions and 1 gene.

- NAD + (S)-3-Hydroxyhexadecanoyl-CoA <=> H+ + NADH + 3-Oxopalmitoyl-CoA in the cytosol. (S)-3-Hydroxyhexadecanoyl-CoA:NAD+ oxidoreductase (EC 1.1.1.211), encoded by KMAKEL_15475. KEGG R04737; MetaNetX MNXR100548.
- NAD + (S)-3-Hydroxydodecanoyl-CoA <=> H+ + NADH + 3-Oxododecanoyl-CoA in the cytosol. (S)-3-Hydroxydodecanoyl-CoA:NAD+ oxidoreductase (EC 1.1.1.211), encoded by KMAKEL_15475. KEGG R04741; MetaNetX MNXR100546.
- NAD + (S)-Hydroxydecanoyl-CoA <=> H+ + NADH + 3-Oxodecanoyl-CoA in the cytosol. (S)-Hydroxydecanoyl-CoA:NAD+ oxidoreductase (EC 1.1.1.211), encoded by KMAKEL_15475. KEGG R04743; MetaNetX MNXR100545.
- NAD + (S)-Hydroxyoctanoyl-CoA <=> H+ + NADH + 3-Oxooctanoyl-CoA in the cytosol. (S)-Hydroxyoctanoyl-CoA:NAD+ oxidoreductase (EC 1.1.1.211), encoded by KMAKEL_15475. KEGG R04745; MetaNetX MNXR100544.
- NAD + (S)-Hydroxyhexanoyl-CoA <=> H+ + NADH + 3-Oxohexanoyl-CoA in the cytosol. (S)-Hydroxyhexanoyl-CoA:NAD+ oxidoreductase (EC 1.1.1.211), encoded by KMAKEL_15475. KEGG R04748; MetaNetX MNXR100543.
- NAD + (S)-3-Hydroxyacyl-CoA <=> H+ + NADH + 3-Oxoacyl-CoA in the cytosol. (3S)-3-Hydroxyacyl-CoA:NAD+ oxidoreductase (EC 1.1.1.211), encoded by KMAKEL_15475. KEGG R01778; MetaNetX MNXR100551.
- H+ + NADH + 3-Oxotetradecanoyl-CoA => NAD + (S)-3-Hydroxytetradecanoyl-CoA in the cytosol. (S)-3-Hydroxytetradecanoyl-CoA:NAD+ oxidoreductase (EC 1.1.1.211), encoded by KMAKEL_15475. KEGG R04739; MetaNetX MNXR100547.
- NAD + 3-Hydroxy-OPC8-CoA <=> H+ + NADH + 3-Oxo-OPC8-CoA in the cytosol. rxn07680 (EC 1.1.1.211), encoded by KMAKEL_15475. KEGG R07890; MetaNetX MNXR111473.
- NAD + 3-Hydroxy-OPC6-CoA <=> H+ + NADH + 3-Oxo-OPC6-CoA in the cytosol. rxn07684 (EC 1.1.1.211), encoded by KMAKEL_15475. KEGG R07894; MetaNetX MNXR111477.
- NAD + 3-Hydroxy-OPC4-CoA <=> H+ + NADH + 3-Oxo-OPC4-CoA in the cytosol. rxn07688 (EC 1.1.1.211), encoded by KMAKEL_15475. KEGG R07898; MetaNetX MNXR111481.